# Homologous recombination - Pseudomonas sp. NBB
KEGG pathway psnd03440
Organism: Pseudomonas sp. NBB (Prokaryotes > Bacteria > other Gammaproteobacteria > Pseudomonas)
Derived from the reference map by orthology, which does not show that the pathway is active here.
Only part of this genome's gene assignments is listed here.
Class: Genetic Information Processing > Replication and repair

Genes:
- pnp (NY023_23880): polyribonucleotide nucleotidyltransferase [K00962; EC 2.7.7.8]
- ruvC (NY023_21005): crossover junction endodeoxyribonuclease RuvC [K01159; EC 3.1.21.10]
- polA (NY023_00395): DNA polymerase I [K02335; EC 2.7.7.7]
- dnaE (NY023_06170): DNA polymerase III subunit alpha [K02337; EC 2.7.7.7]
- dnaN (NY023_00010): DNA polymerase III subunit beta [K02338; EC 2.7.7.7]
- dnaX (NY023_19200): DNA polymerase III subunit gamma/tau [K02343; EC 2.7.7.7]
- NY023_08410: AAA family ATPase [K03546]
- recA (NY023_06620): recombination protein RecA [K03553]
- recX (NY023_06625): regulatory protein [K03565]
- recO (NY023_22135): DNA repair protein RecO (recombination protein O) [K03584]
- recN (NY023_24000): DNA repair protein RecN (Recombination protein N) [K03631]
- recG (NY023_26975): ATP-dependent DNA helicase RecG [K03655; EC 5.6.2.4]
- recJ (NY023_05800): single-stranded-DNA-specific exonuclease [K07462; EC 3.1.-.-]
